Model Exported from COBRA Toolbox (emilpaulitz/PCM): genome-scale metabolic model of Arabidopsis thaliana
File Capsicum_annuum.pcm.v2.xml in the GitHub repository emilpaulitz/PCM.

The model has 1220 reactions, 963 metabolites and 1052 genes. Metabolites by compartment: chloroplast 651, cytosol 105, chloroplastMembrane 98, plastoglobuli 96, outerChloroplastEnvelopeMembrane 12, thylakoidLumen 1.

Subsystems (reactions, genes):
- SLIME pseudo reaction: 210, 0
- transport: 113, 1
- export: 80, 0
- Reactions with no subsystem: 66, 63
- Nucleotide metabolism: 45, 46
- fatty acid synthesis: 42, 21
- 2-Oxocarboxylic acid metabolism: 39, 52
- import: 38, 0
- Carotenoid metabolism: 34, 14
- Pyrimidine metabolism: 32, 157
- Purine metabolism: 31, 53
- exchange: 26, 0
- Cysteine and methionine metabolism: 24, 24
- Arginine and proline metabolism: 22, 25
- porphyrin and chlorophyll metabolism: 22, 27
- Alanine, aspartate and glutamate metabolism: 21, 37
- Glycine, serine and threonine metabolism: 21, 28
- Aminoacyl-tRNA biosynthesis: 21, 15
- Valine, leucine and isoleucine biosynthesis: 20, 26
- Pyruvate metabolism: 19, 16
- Calvin-Benson cycle: 19, 41
- terpenoid backbone biosynthesis: 19, 27
- galactolipid synthesis, prokaryotic pathway: 18, 1
- Ubiquinone and other terpenoid-quinone biosynthesis: 18, 14
- Starch and sucrose metabolism: 17, 27
- Glycolysis / Gluconeogenesis: 16, 32
- pseudo reaction: 15, 1
- Phenylalanine, tyrosine and tryptophan biosynthesis: 15, 11
- Thiamine metabolism: 15, 9
- Selenocompound metabolism: 14, 11
- Riboflavin metabolism: 12, 3
- Nicotinate and nicotinamide metabolism: 12, 42
- MetaCyc:gluconeogenesis I: 11, 21
- MetaCyc:Calvin-Benson-Bassham cycle: 11, 32
- Phylloquinone biosynthesis: 11, 4
- Glyoxylate and dicarboxylate metabolism: 10, 15
- MetaCyc:glycolysis I (from glucose 6-phosphate): 10, 21
- Histidine metabolism: 10, 5
- MetaCyc:L-histidine biosynthesis: 10, 5
- MetaCyc:L-arginine biosynthesis II (acetyl cycle): 10, 12
- MetaCyc:glycolysis II (from fructose 6-phosphate): 9, 20
- Fructose and mannose metabolism: 9, 20
- Vitamin B6 metabolism: 9, 3
- Nitrogen metabolism: 8, 8
- Glutathione metabolism: 8, 8
- photorespiration: 8, 16
- Lysine biosynthesis: 8, 4
- Sulfur metabolism: 8, 7
- MetaCyc:Rubisco shunt: 8, 21
- MetaCyc:glycolysis IV: 8, 16
- Pentose phosphate pathway: 8, 5
- Galactose metabolism: 8, 7
- MetaCyc:methylerythritol phosphate pathway II: 8, 9
- MetaCyc:vitamin E biosynthesis (tocopherols): 8, 5
- Strigol biosynthesis: 8, 4
- Lightreactions: 7, 213
- MetaCyc:L-lysine biosynthesis VI: 7, 9
- Oxidative phosphate pentose cycle: 7, 9
- Pantothenate and CoA biosynthesis: 7, 8
- Shikimate Pathway: 7, 7
- MetaCyc:pyridoxal 5'-phosphate salvage II (plants): 7, 2
- MetaCyc:2-carboxy-1,4-naphthoquinol biosynthesis: 7, 6
- MetaCyc:serotonin and melatonin biosynthesis II: 7, 2
- MetaCyc:TCA cycle variation V (plant): 6, 13
- MetaCyc:NAD de novo biosynthesis I: 6, 6
- MetaCyc:L-tryptophan biosynthesis: 6, 7
- MetaCyc:sucrose biosynthesis I (from photosynthesis): 6, 23
- MetaCyc:L-leucine biosynthesis: 6, 7
- MetaCyc:methylerythritol phosphate pathway I: 6, 7
- IMP synthesis: 6, 4
- terpenoid backbone biosynthesis, MEP/DOXP pathway: 6, 5
- THF biosynthesis: 6, 4
- MetaCyc:pyridoxal 5'-phosphate salvage I: 6, 2
- MetaCyc:1,4-dihydroxy-2-naphthoate biosynthesis II (plants): 6, 5
- MetaCyc:vitamin E biosynthesis (tocotrienols): 6, 4
- Diterpenoid biosynthesis: 6, 6
- MetaCyc:L-valine biosynthesis: 5, 7
- Water-water cycle: 5, 137
- MetaCyc:L-citrulline biosynthesis: 5, 5
- MetaCyc:TCA cycle II (plants and fungi): 5, 13
- MetaCyc:flavin biosynthesis I (bacteria and plants): 5, 2
- MetaCyc:urea cycle: 5, 4
- MetaCyc:chorismate biosynthesis from 3-dehydroquinate: 5, 4
- MetaCyc:L-ornithine biosynthesis I: 5, 6
- MetaCyc:sucrose biosynthesis II: 5, 13
- ABA precursors: 5, 2
- MetaCyc:D-galactose degradation I (Leloir pathway): 5, 5
- starch synthesis: 5, 11
- glycerolipid metabolism: 5, 8
- MetaCyc:NAD salvage (plants): 5, 36
- Plastoquinone biosynthesis: 5, 10
- MetaCyc:pyrimidine deoxyribonucleotides de novo biosynthesis I: 5, 3
- MetaCyc:pyrimidine deoxyribonucleotides de novo biosynthesis II: 5, 3
- Porphyrin metabolism: 5, 10
- chlorophyll degradation: 5, 3
- MetaCyc:nitrogen remobilization from senescing leaves: 4, 8
- MetaCyc:pyrimidine ribonucleotides interconversion: 4, 6
- MetaCyc:guanosine ribonucleotides de novo biosynthesis: 4, 13
- glycerophospholipid metabolism: 4, 7
- Inositol phosphate metabolism: 4, 2
- MetaCyc:5-aminoimidazole ribonucleotide biosynthesis I: 4, 4
- MetaCyc:L-arginine biosynthesis I (via L-ornithine): 4, 3
- MetaCyc:inosine-5'-phosphate biosynthesis II: 4, 2
- MetaCyc:photorespiration I: 4, 9
- MetaCyc:photorespiration III: 4, 9
- MetaCyc:tetrapyrrole biosynthesis I (from glutamate): 4, 5
- MetaCyc:GDP-mannose biosynthesis: 4, 8
- MetaCyc:starch biosynthesis: 4, 11
- MetaCyc:heme b biosynthesis I (aerobic): 4, 5
- MetaCyc:L-methionine biosynthesis II: 4, 3
- MetaCyc:NAD(P)/NADPH interconversion: 4, 9
- MetaCyc:stachyose degradation: 4, 6
- diacylglycerol synthesis, chloroplast: 4, 0
- galactolipid synthesis, eukaryotic pathway: 4, 1
- lipid remodeling, cold stress: 4, 0
- cytokinin biosynthesis: 4, 0
- Butanoate metabolism: 4, 12
- C5-Branched dibasic acid metabolism: 4, 12
- MetaCyc:thiamine diphosphate biosynthesis IV (eukaryotes): 4, 2
- MetaCyc:NAD salvage pathway V (PNC V cycle): 4, 35
- MetaCyc:Inorganic Nitrogen Assimilation: 3, 6
- MetaCyc:adenosine ribonucleotides de novo biosynthesis: 3, 6
- MetaCyc:reactive oxygen species degradation: 3, 4
- MetaCyc:glyoxylate cycle: 3, 7
- MetaCyc:L-serine biosynthesis I: 3, 5
- MetaCyc:seleno-amino acid biosynthesis (plants): 3, 4
- MetaCyc:L-tyrosine biosynthesis II: 3, 2
- MetaCyc:gamma-glutamyl cycle (plant pathway): 3, 3
- Propanoate metabolism: 3, 3
- MetaCyc:pentose phosphate pathway (non-oxidative branch) I: 3, 5
- Glucosinolate biosynthesis: 3, 1
- Valine, leucine and isoleucine degradation: 3, 1
- MetaCyc:ornithine-citrulline shuttle: 3, 6
- MetaCyc:L-phenylalanine biosynthesis II: 3, 2
- MetaCyc:L-isoleucine biosynthesis I (from threonine): 3, 5
- MetaCyc:sucrose degradation II (sucrose synthase): 3, 4
- MetaCyc:3,8-divinyl-chlorophyllide a biosynthesis I (aerobic, light-dependent): 3, 3
- MetaCyc:L-Ndelta-acetylornithine biosynthesis: 3, 4
- MetaCyc:L-arginine degradation VI (arginase 2 pathway): 3, 4
- MetaCyc:S-adenosyl-L-methionine salvage II: 3, 6
- MetaCyc:glucose and glucose-1-phosphate degradation: 3, 3
- MetaCyc:assimilatory sulfate reduction II: 3, 5
- sulfur assimilation: 3, 5
- MetaCyc:assimilatory sulfate reduction IV: 3, 6
- MetaCyc:D-galactose detoxification: 3, 6
- lysine synthesis: 3, 7
- starch degradation: 3, 2
- MetaCyc:pyrimidine ribonucleosides salvage I: 3, 4
- MetaCyc:pyrimidine deoxyribonucleotide phosphorylation: 3, 3
- MetaCyc:phytyl diphosphate biosynthesis: 3, 10
- MetaCyc:phylloquinol biosynthesis: 3, 3
- Biosynthesis of various nucleotide sugars: 3, 4
- MetaCyc:thiazole component of thiamine diphosphate biosynthesis III: 3, 1
- MetaCyc:uracil degradation I (reductive): 3, 1
- Cyanoamino acid metabolism: 3, 10
- MetaCyc:L-glutamate degradation IV: 3, 12
- HCN detoxification: 3, 6
- MetaCyc:5-deoxystrigol biosynthesis: 3, 3
- 5'-Deoxyadenosine salvage: 3, 1
- MetaCyc:ammonia assimilation cycle II: 2, 6
- MetaCyc:glutamate-glutamine shuttle: 2, 6
- MetaCyc:ammonia assimilation cycle I: 2, 5
- MetaCyc:glutathione-peroxide redox reactions: 2, 2
- MetaCyc:UTP and CTP de novo biosynthesis: 2, 5
- MetaCyc:ethanol degradation II: 2, 2
- MetaCyc:L-alanine degradation II (to D-lactate): 2, 5
- MetaCyc:superoxide radicals degradation: 2, 3
- MetaCyc:L-homoserine biosynthesis: 2, 2
- MetaCyc:CMP phosphorylation: 2, 5
- MetaCyc:L-cysteine biosynthesis I: 2, 3
- MetaCyc:pentose phosphate pathway (oxidative branch) I: 2, 3
- MetaCyc:glutathione biosynthesis: 2, 1
- MetaCyc:purine deoxyribonucleosides salvage: 2, 7
- MetaCyc:L-citrulline degradation: 2, 2
- MetaCyc:UMP biosynthesis I: 2, 4
- MetaCyc:L-threonine biosynthesis: 2, 4
- MetaCyc:3-dehydroquinate biosynthesis I: 2, 3
- MetaCyc:L-proline biosynthesis III (from L-ornithine): 2, 3
- MetaCyc:beta-carotene biosynthesis: 2, 3
- MetaCyc:neoxanthin biosynthesis: 2, 2
- MetaCyc:zeaxanthin biosynthesis: 2, 2
- MetaCyc:GDP-alpha-D-glucose biosynthesis: 2, 3
- MetaCyc:UDP-alpha-D-glucose biosynthesis: 2, 3
- MetaCyc:dTDP-beta-L-rhamnose biosynthesis: 2, 3
- MetaCyc:sulfate activation for sulfonation: 2, 5
- THF recycling: 2, 2
- NAD synthesis: 2, 1
- pyruvate decarboxylation: 2, 6
- lysophosphatidic acid synthesis, chloroplast: 2, 0
- phosphatidic acid synthesis, chloroplast: 2, 0
- phosphatidylglycerol synthesis, chloroplast: 2, 1
- MetaCyc:jasmonic acid biosynthesis: 2, 3
- oxylipin metabolism: 2, 3
- MetaCyc:trans, trans-farnesyl diphosphate biosynthesis: 2, 0
- MetaCyc:4-aminobenzoate biosynthesis I: 2, 4
- MetaCyc:tetrahydrofolate biosynthesis II: 2, 4
- MetaCyc:L-tyrosine degradation I: 2, 6
- MetaCyc:pyrimidine salvage pathway: 2, 3
- MetaCyc:myo-inositol biosynthesis: 2, 2
- MetaCyc:hydroxymethylpyrimidine salvage: 2, 2
- MetaCyc:4-amino-2-methyl-5-diphosphomethylpyrimidine biosynthesis I: 2, 2
- MetaCyc:trans-lycopene biosynthesis II (oxygenic phototrophs and green sulfur bacteria): 2, 2
- MetaCyc:L-arginine degradation I (arginase pathway): 2, 4
- Salicylic acid biosynthesis: 2, 2
- MetaCyc:trehalose biosynthesis I: 2, 14
- MetaCyc:putrescine biosynthesis I: 2, 3
- MetaCyc:homocysteine and cysteine interconversion: 2, 5
- MetaCyc:1D-myo-inositol hexakisphosphate biosynthesis III (Spirodela polyrrhiza): 2, 0
- MetaCyc:pyrimidine deoxyribonucleosides salvage: 2, 2
- Ascorbate and aldarate metabolism: 2, 1
- MetaCyc:phytochromobilin biosynthesis: 2, 4
- Monoterpenoid biosynthesis: 2, 2
- MetaCyc:ent-kaurene biosynthesis I: 2, 2
- MetaCyc:D-serine degradation: 2, 1
- MetaCyc:L-methionine degradation I (to L-homocysteine): 2, 4
- MetaCyc:UTP and CTP dephosphorylation I: 2, 3
- MetaCyc:adenosine nucleotides degradation I: 2, 4
- MetaCyc:pseudouridine degradation: 2, 9
- MetaCyc:4-aminobutanoate degradation I: 2, 5
- MetaCyc:cyanide detoxification I: 2, 6
- MetaCyc:L-glutamate biosynthesis V: 1, 2
- MetaCyc:L-glutamate biosynthesis IV: 1, 1
- MetaCyc:L-glutamine degradation I: 1, 1
- MetaCyc:L-alanine biosynthesis II: 1, 4
- MetaCyc:L-alanine degradation III: 1, 4
- MetaCyc:malate-oxaloacetate shuttle I: 1, 2
- MetaCyc:malate-oxaloacetate shuttle II: 1, 2
- MetaCyc:L-aspartate biosynthesis: 1, 2
- MetaCyc:L-aspartate degradation I: 1, 2
- MetaCyc:L-phenylalanine degradation III: 1, 1
- MetaCyc:glycerol-3-phosphate shuttle: 1, 2
- MetaCyc:beta-alanine biosynthesis II: 1, 1
- MetaCyc:L-leucine degradation I: 1, 1
- MetaCyc:mevalonate pathway I (eukaryotes and bacteria): 1, 2
- MetaCyc:adenosine deoxyribonucleotides de novo biosynthesis I: 1, 4
- MetaCyc:photosynthesis light reactions I (plastocyanin): 1, 2
- MetaCyc:L-valine degradation I: 1, 1
- MetaCyc:L-phenylalanine biosynthesis III (cytosolic, plants): 1, 1
- Fatty acid metabolism: 1, 1
- MetaCyc:L-isoleucine degradation I: 1, 1
- MetaCyc:UDP-N-acetyl-D-glucosamine biosynthesis II: 1, 1
- MetaCyc:sucrose degradation III (sucrose invertase): 1, 1
- MetaCyc:gallate biosynthesis: 1, 0
- MetaCyc:L-proline biosynthesis I (from L-glutamate): 1, 0
- MetaCyc:L-proline degradation I: 1, 0
- MetaCyc:violaxanthin, antheraxanthin and zeaxanthin interconversion: 1, 0
- MetaCyc:abscisic acid biosynthesis: 1, 0
- MetaCyc:CO2 fixation into oxaloacetate (anaplerotic): 1, 1
- MetaCyc:cyanate degradation: 1, 1
- UMP synthesis: 1, 2
- MetaCyc:L-glutamine biosynthesis I: 1, 4
- glutamine synthesis: 1, 4
- MetaCyc:NADP biosynthesis: 1, 1
- NADP synthesis: 1, 1
- MetaCyc:nitrate reduction II (assimilatory): 1, 2
- nitrate assimilation: 1, 2
- pyrophosphate recycling: 1, 0
- PRPP synthesis: 1, 2
- MetaCyc:UDP-alpha-D-galactose biosynthesis: 1, 0
- UDP-galactose synthesis: 1, 0
- CDP-diacylglycerol synthesis, chloroplast: 1, 1
- phosphatidylglycerophosphate synthesis, chloroplast: 1, 0
- sulfolipid synthesis, prokaryotic pathway: 1, 1
- MetaCyc:sulfoquinovosyl diacylglycerol biosynthesis: 1, 1
- sulfolipid synthesis, eukaryotic pathway: 1, 0
- lipid remodeling, heat shock stress: 1, 0
- MetaCyc:alpha-linolenate metabolites biosynthesis: 1, 1
- MetaCyc:traumatin and (Z)-3-hexen-1-yl acetate biosynthesis: 1, 1
- MetaCyc:geranyl diphosphate biosynthesis: 1, 0
- MetaCyc:polyisoprenoid biosynthesis: 1, 0
- MetaCyc:geranylgeranyl diphosphate biosynthesis: 1, 0
- MetaCyc:plaunotol biosynthesis: 1, 0
- Redox cofactors: 1, 0
- MetaCyc:alpha-carotene biosynthesis: 1, 3
- MetaCyc:lutein biosynthesis: 1, 3
- MetaCyc:L-asparagine biosynthesis I: 1, 0
- MetaCyc:trans-zeatin biosynthesis: 1, 0
- MetaCyc:adenine and adenosine salvage II: 1, 1
- MetaCyc:S-methyl-5-thio-alpha-D-ribose 1-phosphate degradation I: 1, 1
- MetaCyc:3-(4-hydroxyphenyl)pyruvate biosynthesis: 1, 5
- MetaCyc:gamma-glutamyl cycle: 1, 2
- MetaCyc:glutathione degradation: 1, 2
- MetaCyc:guanosine deoxyribonucleotides de novo biosynthesis I: 1, 3
- MetaCyc:methylglyoxal degradation I: 1, 1
- MetaCyc:methylglyoxal degradation VIII: 1, 1
- MetaCyc:glycine betaine biosynthesis III (plants): 1, 1
- MetaCyc:selenate reduction: 1, 4
- Carotenoid biosynthesis: 1, 1
- MetaCyc:nonaprenyl diphosphate biosynthesis I: 1, 2
- MetaCyc:nonaprenyl diphosphate biosynthesis II: 1, 2
- MetaCyc:putrescine biosynthesis III: 1, 1
- MetaCyc:salicylate biosynthesis I: 1, 2
- MetaCyc:salicylate biosynthesis II: 1, 2
- MetaCyc:pyrimidine nucleobases salvage I: 1, 1
- MetaCyc:putrescine biosynthesis II: 1, 2
- MetaCyc:acetyl-CoA biosynthesis from citrate: 1, 0
- MetaCyc:sulfite oxidation IV (sulfite oxidase): 1, 0
- Benzoate degradation: 1, 0
- Degradation of aromatic compounds: 1, 0
- Dioxin degradation: 1, 0
- Xylene degradation: 1, 0
- MetaCyc:L-glutamate degradation I: 1, 1
- Tryptophan metabolism: 1, 2
- MetaCyc:monoterpene biosynthesis: 1, 1
- MetaCyc:NADH repair (eukaryotes): 1, 1
- MetaCyc:NADPH repair (eukaryotes): 1, 1
- MetaCyc:S-adenosyl-L-methionine biosynthesis: 1, 2
- MetaCyc:ethene biosynthesis I (plants): 1, 2
- MetaCyc:adenine and adenosine salvage VI: 1, 7
- MetaCyc:L-ornithine biosynthesis II: 1, 3
- MetaCyc:guanosine nucleotides degradation I: 1, 3
- MetaCyc:guanosine nucleotides degradation II: 1, 3
- MetaCyc:hexaprenyl diphosphate biosynthesis: 1, 13
- MetaCyc:heptaprenyl diphosphate biosynthesis: 1, 13
- MetaCyc:plastoquinol-9 biosynthesis I: 1, 1
- MetaCyc:octaprenyl diphosphate biosynthesis: 1, 13
- MetaCyc:pyrimidine deoxyribonucleotides dephosphorylation: 1, 0
- MetaCyc:pyrimidine ribonucleosides salvage II: 1, 2
- MetaCyc:urea degradation II: 1, 1
- MetaCyc:GDP-L-fucose biosynthesis I (from GDP-D-mannose): 1, 3
- MetaCyc:L-asparagine degradation I: 1, 8
- MetaCyc:guanine and guanosine salvage III: 1, 0
- MetaCyc:4-aminobutanoate degradation IV: 1, 3
- Tyrosine metabolism: 1, 3
- MetaCyc:cyanide degradation: 1, 2
- MetaCyc:D-mannose degradation I: 1, 2
- MetaCyc:mannitol biosynthesis: 1, 2
- MetaCyc:mannitol degradation II: 1, 2
- MetaCyc:glycerol degradation I: 1, 2
- MetaCyc:L-serine biosynthesis II: 1, 2
- MetaCyc:glycine biosynthesis: 1, 2

Biomass reaction BiomassRxn (biomass): 5 H2O, water + 10 Adenosine 5-triphosphate + Nicotinamide adenine dinucleotide + 6 Nicotinamide adenine dinucleotide phosphate - reduced + 2.5 O2, oxygen + Glucose + 5 H+, proton + Pigments + Proteins + Lipid + Starch, X+5 glucose units + Secondary metabolites and precursors prod. in chloroplast + Nucleotides lump metabolite => 5 Nicotinamide adenine dinucleotide phosphate + 10 Adenosine 5-diphosphate + 10 Orthophosphate

Biomass reaction PigmentPool (biomass): 0.1305 beta-Carotene + [PR010401] Chlorophyll_a + 0.3212 [PR010401] Chlorophyll_b + 0.0112 Zeaxanthin + 0.0112 Antheraxanthin + 0.1497 Lutein + 0.0596 neoxanthin + 0.0112 Violaxanthin + 0.1 epsilon-Carotene + 0.1 7,8-Dihydro-beta-carotene + 0.1 (3Z)-Phytochromobilin => Pigments